mbry_add_from_modelseed.xml_model (xinlia/BuildGEM): polyphosphate metabolism
Organism: an organism or community that the file does not name
1 reaction.
The model file names no subsystems; reactions are grouped by the subsystem or pathway that their identifiers have in BiGG, VMH, KEGG or MetaCyc, so a group may be only a fragment of its pathway.

Boundary reactions, extracellular space, both ways: Phosphate.